1357_or_mb1_mdr_rdr_dp_mb2_lib_bz_fix (JorgeAEP/JorgeEspejel_MasterThesis): genome-scale metabolic model of an organism or community that the file does not name
File 1357_or_mb1_mdr_rdr_dp_mb2_lib_bz_fix.xml in the GitHub repository JorgeAEP/JorgeEspejel_MasterThesis.

The model has 2506 reactions, 1629 metabolites and 1524 genes. Metabolites by compartment: cytosol 1067, periplasm 311, extracellular space 251.
The model file names no subsystems; reactions are grouped by the subsystem or pathway that their identifiers have in BiGG, VMH, KEGG or MetaCyc, so a group may be only a fragment of its pathway.

Subsystems (reactions, genes):
- Exchange and demand reactions: 255, 0
- Transport, Inner Membrane: 246, 238
- Fatty Acid Metabolism: 144, 17
- Glycerophospholipid metabolism: 111, 30
- Cofactor and Prosthetic Group Biosynthesis: 111, 127
- Nucleotide Salvage Pathway: 100, 106
- PHAs Metabolism: 96, 8
- Transport, Outer Membrane Porin: 94, 15
- Transport: 93, 91
- Alternate Carbon Metabolism: 82, 126
- Transport, Outer Membrane: 78, 27
- Inorganic Ion Transport and Metabolism: 57, 71
- Membrane Lipid Metabolism: 56, 34
- Cell Envelope Biosynthesis: 51, 44
- Arginine and proline metabolism: 46, 57
- Alginate biosynthesis: 31, 11
- Murein Recycling: 30, 33
- Transport, ABC system: 30, 51
- Oxidative Phosphorylation: 30, 74
- Cholesterol degradation: 29, 20
- Valine, leucine, and isoleucine metabolism: 26, 30
- Transport, extracellular: 25, 12
- Alternate Carbon and Nitrogen source, Amines and Polyamines Metabolism: 25, 38
- Purine and Pyrimidine Biosynthesis: 24, 31
- Reactions with no subsystem: 23, 20
- Methionine Metabolism: 20, 25
- Tyrosine, Tryptophan, and Phenylalanine Metabolism: 20, 24
- Transport, solvent extrusion: 19, 16
- Threonine and Lysine Metabolism: 17, 29
- Nitrogen metabolism: 16, 17
- Histidine metabolism: 16, 18
- Alternate Carbon and Nitrogen source, Dipeptide Metabolism: 15, 3
- Lysine metabolism: 15, 17
- Citric Acid Cycle: 15, 22
- Murein Biosynthesis: 15, 12
- Cysteine Metabolism: 14, 32
- Glycolysis / Gluconeogenesis: 14, 25
- Pyruvate metabolism: 13, 23
- Folate Metabolism: 13, 27
- Aromatic Compounds Degradation, B Ketoadipate pathway: 12, 20
- Butanoate metabolism: 12, 23
- Glycine and Serine Metabolism: 11, 20
- Valine, leucine and isoleucine degradation: 11, 23
- ATP-driven transport: 11, 10
- Xenobiotic tolerance: 11, 7
- Pentose phosphate pathway: 11, 11
- Lipids: 10, 8
- Lipopolysaccharide Biosynthesis / Recycling: 10, 4
- Alternate Carbon and Nitrogen source, D Amino acids Metabolism: 8, 3
- Alanine and Aspartate Metabolism: 8, 16
- Lipid Metabolism: 7, 3
- Methylglyoxal Metabolism: 7, 13
- Fatty Acid Degradation: 7, 9
- Carbohydrates and related molecules: 7, 4
- Sulfur metabolism: 7, 8
- Fatty acid activation: 7, 4
- Phosphate and sulfur: 7, 1
- Iron uptake and metabolism: 7, 7
- Anaplerotic Reactions: 7, 10
- 4 hydroxyphenylacetate catabolism: 6, 7
- Tyrosine metabolism: 6, 11
- Metabolite Repair: 6, 1
- Redox Metabolism: 5, 7
- Glycine, serine and threonine metabolism: 5, 11
- Nucleotide Metabolism: 5, 2
- Glutamate metabolism: 5, 6
- Glyoxylate and dicarboxylate metabolism: 5, 10
- Alternate Carbon and Nitrogen source, Nucleotide Metabolism: 4, 4
- Propanoate metabolism: 4, 5
- Amino Acid Metabolism: 4, 4
- TCA cycle: 4, 6
- Phenylalanine, tyrosine and tryptophan biosynthesis: 4, 4
- Heavy Metal Tolerance: 4, 1
- Aromatic Compounds Degradation, Phenylacetyl CoA Catabolom: 4, 6
- Glyoxylate Metabolism: 4, 5
- Central Metabolism: 3, 8
- Glycolysis: 3, 4
- Vitamins and Cofactor Biosynthesis: 3, 3
- Purine metabolism: 3, 3
- Tryptophan metabolism: 3, 5
- Cell Envelope Biosynthesis, Cellulose Metabolism: 3, 1
- Aromatic Compound degradation: 3, 3
- Secondary transporters: 3, 2
- Starch and sucrose metabolism: 3, 1
- Cofactor and Prosthetic Group Metabolism: 3, 9
- Inorganic polyphosphates metabolism: 3, 2
- Fatty acid synthesis: 3, 1
- Fructose and mannose metabolism: 2, 1
- Vitamins & Cofactor Biosynthesis: 2, 1
- Nucleotides and nucleic acids: 2, 1
- Selenoamino acid metabolism: 2, 2
- Phosphonate and phosphinate metabolism: 2, 2
- Arabinogalactan biosynthesis: 2, 1
- Glycerolipid metabolism: 2, 8
- 1 2 Propanediol Catabolism: 2, 3
- beta-Alanine metabolism: 2, 2
- Methionine Salvage: 2, 1
- Nicotinate and nicotinamide metabolism: 2, 1
- ROS Detoxification: 2, 3
- Other Amino Acid Metabolism: 2, 5
- Sulfite metabolism: 2, 5
- Energy Metabolism: 2, 2
- Pyrimidine metabolism: 2, 1
- Fatty acid biosynthesis: 2, 1
- Folate biosynthesis: 2, 2
- Pyrimidine catabolism: 2, 0
- NAD Metabolism: 2, 2
- Alternate Carbon, Ascorbate and Aldarate Metabolism: 2, 1
- Membrane bioenergetics: 2, 2
- Photorespiration/Glyoxylate Degredation: 2, 2
- Glutathione metabolism: 2, 7
- Amino acids and related molecules: 2, 2
- Nucleotides: 2, 3
- Biomass and maintenance functions: 2, 2
- Aromatic Acid Breakdown: 2, 2
- Gluconeogenesis: 2, 3
- Phenylalanine metabolism: 2, 2
- Alternate Carbon: 1, 1
- Benzoate degradation: 1, 3
- Urea cycle and metabolism of amino groups: 1, 1
- Alternate Carbon and Nitrogen source, Hydroxy proline metabolism: 1, 1
- PHB byosynthesis: 1, 1
- Energy Production and Conversion: 1, 1
- Amino acid metabolism: Valine, Leucine and Isoleucine biosynthesis: 1, 3
- Riboflavin metabolism: 1, 3
- Alternate Carbon, Butanediol Metabolism: 1, 5
- Coenzymes and prosthetic groups: 1, 1
- Cofactor and Prosthetic Group Biosynthesis, Pantothenate and CoA Biosynthesis: 1, 1
- Lysine degradation: 1, 1
- Cellulose Metabolism: 1, 1
- Oxidoreduction of electron transfer metabolites: 1, 1
- Carbon metabolism: 1, 1
- Alternate Carbon and Nitrogen source, Ectoine Metabolism: 1, 1
- Transport of unknown mechanism: 1, 0
- Formaldehyde Metabolism: 1, 1
- Methane metabolism: 1, 10
- PEP-dependent transporter: 1, 0
- Vitamin B12 and protoheme metabolism: 1, 0
- Membrane Metabolism: 1, 0
- Amino acid metabolism: Alanine, Aspartate and Glutamate metabolism: 1, 1
- Phenylacetyl-CoA pathway: 1, 1
- Cholesterol metabolism: 1, 1
- Terpenoid backbone biosynthesis: 1, 9
- Aromatic Compounds Degradation, Toluene Pathway: 1, 1
- Citrate cycle (TCA cycle): 1, 1
- Stickland Reaction: 1, 1
- Fatty acid elongation: 1, 1
- Polyprenyl Metabolism: 1, 0
- Cofactor and Prosthetic Group Biosynthesis, Terpenoid backbone biosynthesis: 1, 1
- Inositol phosphate metabolism: 1, 0
- Inositol Metabolism: 1, 3
- Channel-type facilitator: 1, 1
- Other: 1, 0
- NO3 transport: 1, 1
- Nitrite metabolism: 1, 1
- Aromatic Compounds Degradation, Homogentisate pathway: 1, 2
- Purine metabolism (De novo): 1, 1
- Aminosugar metabolism: 1, 1
- Lipopolysaccharide biosynthesis: 1, 0

Biomass reaction Biomass reaction: 0.000223 10-Formyltetrahydrofolate [cytosol] + 0.513689 L-Alanine [cytosol] + 0.000223 S-Adenosyl-L-methionine [cytosol] + 0.295792 L-Arginine [cytosol] + 0.241055 L-Asparagine [cytosol] + 0.241055 L-Aspartate [cytosol] + 54.1248 ATP [cytosol] + 0.005205 Calcium [cytosol] + 0.005205 Chloride [cytosol] + 0.000576 Coenzyme A [cytosol] + 0.0001 Co2+ [cytosol] + 0.133508 CTP [cytosol] + 0.000709 Copper [cytosol] + 0.09158 L-Cysteine [cytosol] + 0.026166 DATP [cytosol] + 0.027017 DCTP [cytosol] + 0.027017 DGTP [cytosol] + 0.026166 DTTP [cytosol] + 0.000223 Flavin adenine dinucleotide oxidized [cytosol] + 0.006715 Fe2+ [cytosol] + 0.007808 Iron (Fe3+) [cytosol] + 0.26316 L-Glutamine [cytosol] + 0.26316 L-Glutamate [cytosol] + 0.612638 Glycine [cytosol] + 0.215096 GTP [cytosol] + 48.6015 H2O [cytosol] + 0.094738 L-Histidine [cytosol] + 0.290529 L-Isoleucine [cytosol] + 0.195193 Potassium [cytosol] + 0.019456 KDO(2)-lipid IV(A) [periplasm] + 0.450531 L-Leucine [cytosol] + 0.343161 L-Lysine [cytosol] + 0.153686 L-Methionine [cytosol] + 0.008675 Magnesium [cytosol] + 0.000223 5,10-Methylenetetrahydrofolate [cytosol] + 0.000691 Manganese [cytosol] + 0.0001 Menaquinol 8 [cytosol] + 0.013894 Two disacharide linked murein units, pentapeptide crosslinked tetrapeptide (A2pm->D-ala) (middle of chain) [periplasm] + 0.001831 Nicotinamide adenine dinucleotide [cytosol] + 0.000447 Nicotinamide adenine dinucleotide phosphate [cytosol] + 0.017868 Phosphatidylethanolamine (dihexadecanoyl, n-C16:0) [cytosol] + 0.045946 Phosphatidylethanolamine (dihexadecanoyl, n-C16:0) [periplasm] + 0.054154 Phosphatidylethanolamine (dihexadec-9enoyl, n-C16:1) [cytosol] + 0.02106 Phosphatidylethanolamine (dihexadec-9enoyl, n-C16:1) [periplasm] + 0.185265 L-Phenylalanine [cytosol] + 0.000223 Protoheme [cytosol] + 0.221055 L-Proline [cytosol] + 0.000223 Pyridoxal 5'-phosphate [cytosol] + 0.000223 Riboflavin [cytosol] + 0.215792 L-Serine [cytosol] + 0.000223 Siroheme [cytosol] + 0.004338 Sulfate [cytosol] + 0.000223 5,6,7,8-Tetrahydrofolate [cytosol] + 0.000223 Thiamine diphosphate [cytosol] + 0.253687 L-Threonine [cytosol] + 0.056843 L-Tryptophan [cytosol] + 0.137896 L-Tyrosine [cytosol] + 0.144104 UTP [cytosol] + 0.423162 L-Valine [cytosol] + 0.000341 Zinc [cytosol] => 53.95 ADP [cytosol] + 53.95 H+ [cytosol] + 53.9457 Phosphate [cytosol] + 0.773903 Diphosphate [cytosol]